Pathway: Nitrogen cycle - Bacillus licheniformis DSM 13 = ATCC 14580
KEGG pathway bld01310
Organism: Bacillus licheniformis DSM 13 = ATCC 14580 (Prokaryotes > Bacteria > Bacilli > Bacillus)
Projected from a reference pathway through KEGG orthologs, so not all of it need apply to this organism.
Class: Pathway map

[Assimilatory nitrate reduction, nitrate => ammonia (module M00531, complete in this genome)]
Step 1: Nitrate => Nitrite. Nitrite + Acceptor + H2O <=> Nitrate + Reduced acceptor (R00798, EC 1.7.99.-). Catalysed by nitrate reductase / nitrite oxidoreductase, alpha subunit: narG (BLi02074); nitrate reductase / nitrite oxidoreductase, beta subunit: narH (BLi02073); assimilatory nitrate reductase catalytic subunit: nasC (BLi00483); nitrate reductase gamma subunit: narI (BLi02071).
Step 2: Nitrite => Ammonia. Ammonia + 3 NAD+ + 2 H2O <=> Nitrite + 3 NADH + 3 H+ (R00787, EC 1.7.1.4). Catalysed by nitrite reductase [NAD(P)H] small subunit: nasE (BLi00485); nitrite reductase [NAD(P)H] large subunit: nasB (BLi00482), nasD (BLi00484). Alternatively: Ammonia + 3 NADP+ + 2 H2O <=> Nitrite + 3 NADPH + 3 H+ (R00789, EC 1.7.1.4). Catalysed by nitrite reductase [NAD(P)H] small subunit: nasE; nitrite reductase [NAD(P)H] large subunit: nasB, nasD.

[Further reactions]
- Nitric oxide => Nitrous oxide. 2 Nitric oxide + 2 Ferrocytochrome c + 2 H+ <=> Nitrous oxide + 2 Ferricytochrome c + H2O (R00294, EC 1.7.2.5). Catalysed by nitric oxide reductase subunit B: norB (BLi02084).
- Nitrate => Nitrite. Nitrate + Hydroquinone <=> Nitrite + Quinone + H2O (R09497, EC 1.7.5.1). Catalysed by nitrate reductase / nitrite oxidoreductase, alpha subunit: narG; nitrate reductase / nitrite oxidoreductase, beta subunit: narH; nitrate reductase gamma subunit: narI.

[Modules complete in this genome]
- Assimilatory nitrate reduction, nitrate => ammonia (M00531)
